Ubiquinone and other terpenoid-quinone biosynthesis in Hahella chejuensis (strain KCTC 2396)
Subsystem of Path2Models BMID000000141865, a genome-scale metabolic model of Hahella chejuensis (strain KCTC 2396). It holds 26 reactions and 21 genes.
The model assigns no subsystems; reactions are grouped by the KEGG pathway of their KEGG reaction, so a group may be only a fragment of its pathway. Arrows are two-way because the pipeline did not curate directions.

1. S-adenosyl-L-methionine:3-(all-trans-octaprenyl)benzene-1,2-diol 2-O-methyltransferase, EC 2.1.1.222, 2.1.1.64
   H(+) + 2-methoxy-6-(all-trans-octaprenyl)phenol + S-adenosyl-L-homocysteine <=> S-adenosyl-L-methionine + 3-(all-trans-octaprenyl)benzene-1,2-diol  (intracellular)
   Genes: HCH_04357 or MetaCyc_GHAL_4175_MONOMER

2. R04987, EC 1.14.13.-
   3-(all-trans-octaprenyl)benzene-1,2-diol + H2O + NADP(+) <=> H(+) + 2-octaprenylphenol + dioxygen + NADPH  (intracellular)
   Genes: HCH_01080 or MetaCyc_GHAL_1038_MONOMER

3. 3-octaprenyl-4-hydroxybenzoate carboxy-lyase, EC 4.1.1.-
   H(+) + 4-hydroxy-3-octaprenylbenzoate <=> CO(2) + 2-octaprenylphenol  (intracellular)
   Genes: HCH_00286 or HCH_05796 or MetaCyc_GHAL_5588_MONOMER

4. 4-hydroxy-3-polyprenylbenzoate carboxy-lyase, EC 4.1.1.-
   H(+) + 4-Hydroxy-3-polyprenylbenzoate <=> CO(2) + 2-Polyprenylphenol  (intracellular)
   Genes: HCH_00286 or HCH_05796

5. 2-polyprenylphenol,NADPH:oxygen oxidoreductase (6-hydroxylating)
   H2O + NADP(+) + 2-Polyprenyl-6-hydroxyphenol <=> H(+) + dioxygen + 2-Polyprenylphenol + NADPH  (intracellular)
   Genes: HCH_01080

6. 4-Hydroxyphenylpyruvate:oxygen oxidoreductase (hydroxylating,decarboxylating), EC 1.13.11.27
   CO(2) + homogentisate <=> 3-(4-hydroxyphenyl)pyruvate + dioxygen  (intracellular)
   Genes: HCH_00955 or MetaCyc_GHAL_921_MONOMER

7. L-tyrosine:2-oxoglutarate aminotransferase, EC 2.6.1.1, 2.6.1.5, 2.6.1.57, 2.6.1.9
   2-oxoglutarate + L-tyrosine zwitterion <=> 3-(4-hydroxyphenyl)pyruvate + L-glutamate  (intracellular)
   Genes: HCH_02799 or HCH_04972 or HCH_05304 or MetaCyc_GHAL_2688_MONOMER

8. R08775, EC 1.14.13.-
   H2O + NADP(+) + 2-Polyprenyl-3-methyl-5-hydroxy-6-methoxy-1,4-benzoquinone <=> H(+) + dioxygen + NADPH + 2-Polyprenyl-3-methyl-6-methoxy-1,4-benzoquinone  (intracellular)
   Genes: HCH_05452 or HCH_00760

9. R08774, EC 2.1.1.201
   S-adenosyl-L-homocysteine + 2-Polyprenyl-3-methyl-6-methoxy-1,4-benzoquinone <=> S-adenosyl-L-methionine + 2-Polyprenyl-6-methoxy-1,4-benzoquinone  (intracellular)
   Genes: HCH_01082

10. R08773, EC 1.14.13.-
   H2O + 2-Polyprenyl-6-methoxy-1,4-benzoquinone <=> dioxygen + 2-Polyprenyl-6-methoxyphenol  (intracellular)
   Genes: HCH_01071

11. S-adenosyl-L-methionine:3-polyprenylcatechol 1-O-methyltransferase, EC 2.1.1.222
   H(+) + S-adenosyl-L-homocysteine + 2-Polyprenyl-6-methoxyphenol <=> S-adenosyl-L-methionine + 2-Polyprenyl-6-hydroxyphenol  (intracellular)
   Genes: HCH_04357

12. R08781, EC 2.1.1.114, 2.1.1.64
   S-adenosyl-L-homocysteine + Ubiquinone <=> S-adenosyl-L-methionine + 2-Polyprenyl-3-methyl-5-hydroxy-6-methoxy-1,4-benzoquinone  (intracellular)
   Genes: HCH_04357

13. R05614, EC 2.1.1.64
   H(+) + S-adenosyl-L-homocysteine + Ubiquinone-8 <=> S-adenosyl-L-methionine + 5-hydroxy-6-methoxy-3-methyl-2-octaprenyl-1,4-benzoquinone  (intracellular)
   Genes: HCH_04357

14. 2-Octaprenyl-3-methyl-6-methoxy-1,4-benzoquinone ,NADPH2:oxygen oxidoreductase, EC 1.14.13.-
   H2O + NADP(+) + 5-hydroxy-6-methoxy-3-methyl-2-octaprenyl-1,4-benzoquinone <=> H(+) + dioxygen + NADPH + 2-Octaprenyl-3-methyl-6-methoxy-1,4-benzoquinone  (intracellular)
   Genes: HCH_00760

15. methyltransferase, EC 2.1.1.163, 2.1.1.201
   H(+) + S-adenosyl-L-homocysteine + 2-Octaprenyl-3-methyl-6-methoxy-1,4-benzoquinone <=> S-adenosyl-L-methionine + 6-methoxy-2-octaprenyl-1,4-benzoquinone  (intracellular)
   Genes: HCH_01082

16. R04989, EC 1.14.13.-
   2-methoxy-6-(all-trans-octaprenyl)phenol + dioxygen + NADPH <=> 6-methoxy-2-octaprenyl-1,4-benzoquinone + H2O + NADP(+)  (intracellular)
   Genes: HCH_01071

17. R04984, EC 1.14.13.-
   H(+) + H2O + NADP(+) + 2-Hexaprenyl-3-methyl-5-hydroxy-6-methoxy-1,4-benzoquinone <=> H(+) + dioxygen + NADPH + 2-Hexaprenyl-3-methyl-6-methoxy-1,4-benzoquinone  (intracellular)
   Genes: HCH_05452

18. R06859, EC 2.1.1.163
   H(+) + Phylloquinone + S-adenosyl-L-homocysteine <=> S-adenosyl-L-methionine + demethylphylloquinone  (intracellular)
   Genes: HCH_01082

19. R06858, EC 2.5.1.-
   1,4-dihydroxy-2-naphthoate + Phytyl diphosphate <=> diphosphate(3-) + CO(2) + demethylphylloquinone  (intracellular)
   Genes: HCH_05211

20. all-trans-polyprenyl diphosphate:1,4-dihydroxy-2-naphthoate polyprenyltransferase, EC 2.5.1.74
   1,4-dihydroxy-2-naphthoate + all-trans-Octaprenyl diphosphate <=> diphosphate(3-) + CO(2) + 2-Demethylmenaquinone  (intracellular)
   Genes: HCH_05211

21. S-adenosyl-L-methione:demethylmenaquinone methyltransferase, EC 2.1.1.163
   H(+) + S-adenosyl-L-homocysteine + Menaquinone <=> S-adenosyl-L-methionine + 2-Demethylmenaquinone  (intracellular)
   Genes: HCH_01082

22. Polyisopentenylpyrolinate:4-hydroxybenzoate nonaprenyltransferase, EC 2.5.1.-, 2.5.1.39
   H(+) + diphosphate(3-) + 4-Hydroxy-3-polyprenylbenzoate <=> 4-hydroxybenzoate + all-trans-Polyprenyl diphosphate  (intracellular)
   Genes: HCH_00773

23. all-trans-octaprenyl-diphosphate:4-hydroxybenzoate 3-octaprenyltransferase, EC 2.5.1.-, 2.5.1.39
   4-hydroxybenzoate + all-trans-Octaprenyl diphosphate <=> diphosphate(3-) + 4-hydroxy-3-octaprenylbenzoate  (intracellular)
   Genes: HCH_00773

24. R05616, EC 2.5.1.-, 2.5.1.39
   all-trans-Hexaprenyl diphosphate + 4-hydroxybenzoate <=> diphosphate(3-) + 3-hexaprenyl-4-hydroxybenzoate  (intracellular)

25. solanesyl-diphosphate:4-hydroxybenzoate nonaprenyltransferase, EC 2.5.1.39
   H(+) + diphosphate(3-) + nonaprenyl-4-hydroxybenzoate <=> 4-hydroxybenzoate + Solanesyl diphosphate  (intracellular)

26. chorismate hydroxymutase, EC 5.4.4.2, 5.4.99.6
   chorismate(2-) <=> isochorismate(2-)  (intracellular)
   Genes: HCH_06563 or MetaCyc_GHAL_6357_MONOMER

Genes: HCH_04357, MetaCyc_GHAL_4175_MONOMER, HCH_01080, MetaCyc_GHAL_1038_MONOMER, HCH_00286, HCH_05796, MetaCyc_GHAL_5588_MONOMER, HCH_06563, MetaCyc_GHAL_6357_MONOMER, HCH_00955, MetaCyc_GHAL_921_MONOMER, HCH_00773, HCH_01082, HCH_05211, HCH_05452, HCH_00760, HCH_01071, HCH_02799, HCH_04972, HCH_05304, MetaCyc_GHAL_2688_MONOMER